Microbial metabolism in diverse environments - Corynebacterium glutamicum B253 (part 2 of 2)
KEGG pathway cgx01120
Organism: Corynebacterium glutamicum B253 (Prokaryotes > Bacteria > Actinomycetota > Corynebacterium)
Projected from a reference pathway through KEGG orthologs, so not all of it need apply to this organism.

Further reactions:
L-Glutamyl-tRNA(Glu) <=> (S)-4-Amino-5-oxopentanoate. L-Glutamyl-tRNA(Glu) + NADPH + H+ <=> (S)-4-Amino-5-oxopentanoate + tRNA(Glu) + NADP+ (R04109, EC 1.2.1.70). Catalysed by glutamyl-tRNA reductase: SB89_02315.
(S)-4-Amino-5-oxopentanoate <=> 5-Aminolevulinate. 5-Aminolevulinate <=> (S)-4-Amino-5-oxopentanoate (R02272, EC 5.4.3.8). Catalysed by glutamate-1-semialdehyde 2,1-aminomutase: SB89_02415.
5-Aminolevulinate <=> Porphobilinogen. 2 5-Aminolevulinate <=> Porphobilinogen + 2 H2O (R00036, EC 4.2.1.24). Catalysed by porphobilinogen synthase: SB89_02385.
Porphobilinogen <=> Hydroxymethylbilane. 4 Porphobilinogen + H2O <=> Hydroxymethylbilane + 4 Ammonia (R00084, EC 2.5.1.61). Catalysed by hydroxymethylbilane synthase: SB89_02320.
Hydroxymethylbilane <=> Uroporphyrinogen III. Hydroxymethylbilane <=> Uroporphyrinogen III + H2O (R03165, EC 4.2.1.75). Catalysed by uroporphyrinogen III methyltransferase / synthase: SB89_02375.
Uroporphyrinogen III <=> Precorrin 2. 2 S-Adenosyl-L-methionine + Uroporphyrinogen III <=> 2 S-Adenosyl-L-homocysteine + Precorrin 2 (R03194, EC 2.1.1.107). Catalysed by uroporphyrinogen III methyltransferase / synthase: SB89_02375.
Isocitrate <=> Glyoxylate. Isocitrate <=> Succinate + Glyoxylate (R00479, EC 4.1.3.1). Catalysed by isocitrate/methylisocitrate lyase: SB89_10810.
3-Phospho-D-glycerate <=> 3-Phosphonooxypyruvate. 3-Phospho-D-glycerate + NAD+ <=> 3-Phosphonooxypyruvate + NADH + H+ (R01513, EC 1.1.1.95). Catalysed by D-3-phosphoglycerate dehydrogenase / 2-oxoglutarate reductase: SB89_06650.
D-Fructose 6-phosphate <=> D-Fructose 1,6-bisphosphate. Diphosphate + D-Fructose 6-phosphate <=> Orthophosphate + D-Fructose 1,6-bisphosphate (R00764, EC 2.7.1.90). Catalysed by ATP-dependent phosphofructokinase / diphosphate-dependent phosphofructokinase: SB89_06495.
D-Ribose 5-phosphate <=> 5-Phospho-alpha-D-ribose 1-diphosphate. ATP + D-Ribose 5-phosphate <=> AMP + 5-Phospho-alpha-D-ribose 1-diphosphate (R01049, EC 2.7.6.1). Catalysed by ribose-phosphate pyrophosphokinase: SB89_04960.
L-Serine <=> O-Acetyl-L-serine. L-Serine + Acetyl-CoA <=> O-Acetyl-L-serine + CoA (R00586, EC 2.3.1.30). Catalysed by serine O-acetyltransferase: SB89_12025.
Hydrogen sulfide + O-Acetyl-L-serine <=> Acetate + L-Cysteine. O-Acetyl-L-serine + Hydrogen sulfide <=> L-Cysteine + Acetate (R00897, EC 2.5.1.47). Catalysed by cysteine synthase: SB89_12020.
L-Serine <=> 5,10-Methylenetetrahydromethanopterin. L-Serine + 5,6,7,8-Tetrahydromethanopterin <=> 5,10-Methylenetetrahydromethanopterin + Glycine + H2O (R09099, EC 2.1.2.1). Catalysed by glycine hydroxymethyltransferase: SB89_05215.
2-Phospho-D-glycerate <=> 3-Phospho-D-glycerate (R01518, EC 5.4.2.11). Catalysed by 2,3-bisphosphoglycerate-dependent phosphoglycerate mutase: gpmA (SB89_02255).
alpha-D-Glucose 6-phosphate <=> beta-D-Fructose 6-phosphate (R02740, EC 5.3.1.9). Catalysed by glucose-6-phosphate isomerase: SB89_04510.
Toluate <=> cis-1,2-Dihydroxy-4-methylcyclohexa-3,5-diene-1-carboxylate. Toluate + Oxygen + NADPH + H+ <=> cis-1,2-Dihydroxy-4-methylcyclohexa-3,5-diene-1-carboxylate + NADP+ (R05291, EC 1.14.12.-). Catalysed by benzoate/toluate 1,2-dioxygenase subunit alpha: SB89_11165; benzoate/toluate 1,2-dioxygenase subunit beta: SB89_11170; benzoate/toluate 1,2-dioxygenase reductase component: SB89_11175.
cis-1,2-Dihydroxy-4-methylcyclohexa-3,5-diene-1-carboxylate <=> 4-Methylcatechol. cis-1,2-Dihydroxy-4-methylcyclohexa-3,5-diene-1-carboxylate + NADP+ <=> 4-Methylcatechol + CO2 + NADPH + H+ (R05293, EC 1.3.1.67). Catalysed by dihydroxycyclohexadiene carboxylate dehydrogenase: benD.
Benzene-1,2,4-triol <=> 2-Maleylacetate. Benzene-1,2,4-triol + Oxygen <=> 2-Maleylacetate (R03891, EC 1.13.11.37). Catalysed by hydroxyquinol 1,2-dioxygenase: SB89_14655.
Benzene-1,2,4-triol <=> 3-Hydroxy-cis,cis-muconate. Benzene-1,2,4-triol + Oxygen <=> 3-Hydroxy-cis,cis-muconate (R04061, EC 1.13.11.37). Catalysed by hydroxyquinol 1,2-dioxygenase: SB89_14655.
2,5-Dihydroxybenzoate <=> Maleylpyruvate. 2,5-Dihydroxybenzoate + Oxygen <=> Maleylpyruvate (R02656, EC 1.13.11.4). Catalysed by gentisate 1,2-dioxygenase: SB89_14495.
Maleylpyruvate <=> 3-Fumarylpyruvate (R03868, EC 5.2.1.4). Catalysed by maleylpyruvate isomerase: SB89_14485.
3-Fumarylpyruvate <=> Fumarate + Pyruvate. 3-Fumarylpyruvate + H2O <=> Fumarate + Pyruvate (R01085, EC 3.7.1.5). Catalysed by acylpyruvate hydrolase: SB89_14490.
Phenol <=> Catechol. Phenol + Oxygen + NADPH + H+ <=> Catechol + NADP+ + H2O (R00815, EC 1.14.13.7). Catalysed by phenol 2-monooxygenase (NADPH): SB89_12645.
3,4-Dihydroxybenzoate <=> 3-Carboxy-cis,cis-muconate. 3,4-Dihydroxybenzoate + Oxygen <=> 3-Carboxy-cis,cis-muconate (R01631, EC 1.13.11.3). Catalysed by protocatechuate 3,4-dioxygenase, alpha subunit: SB89_11135; protocatechuate 3,4-dioxygenase, beta subunit: SB89_11140.
4-Hydroxybenzoate <=> 3,4-Dihydroxybenzoate. 4-Hydroxybenzoate + Oxygen + NADPH + H+ <=> 3,4-Dihydroxybenzoate + NADP+ + H2O (R01298, EC 1.14.13.2). Catalysed by p-hydroxybenzoate 3-monooxygenase: SB89_05615.
3-Hydroxybenzoate <=> 2,5-Dihydroxybenzoate. 3-Hydroxybenzoate + Oxygen + NADH + H+ <=> 2,5-Dihydroxybenzoate + NAD+ + H2O (R02589, EC 1.14.13.24). Catalysed by 3-hydroxybenzoate 6-monooxygenase: SB89_14510.
Benzoate <=> (1R,6S)-1,6-Dihydroxycyclohexa-2,4-diene-1-carboxylate. Benzoate + NADPH + H+ + Oxygen <=> (1R,6S)-1,6-Dihydroxycyclohexa-2,4-diene-1-carboxylate + NADP+ (R05622, EC 1.14.12.10). Catalysed by benzoate/toluate 1,2-dioxygenase subunit alpha: SB89_11165; benzoate/toluate 1,2-dioxygenase subunit beta: SB89_11170; benzoate/toluate 1,2-dioxygenase reductase component: SB89_11175.
2,3-Dihydroxytoluene <=> 2-Hydroxy-6-keto-2,4-heptadienoate. 2,3-Dihydroxytoluene + Oxygen <=> 2-Hydroxy-6-keto-2,4-heptadienoate (R04089, EC 1.13.11.2). Catalysed by catechol 2,3-dioxygenase: SB89_09545.
3-Cresol <=> 2,3-Dihydroxytoluene. 3-Cresol + Oxygen + NADPH + H+ <=> 2,3-Dihydroxytoluene + NADP+ + H2O (R03566, EC 1.14.13.7). Catalysed by phenol 2-monooxygenase (NADPH): SB89_12645.
D-Gluconic acid <=> 6-Phospho-D-gluconate. ATP + D-Gluconic acid <=> ADP + 6-Phospho-D-gluconate (R01737, EC 2.7.1.12). Catalysed by gluconokinase: SB89_11610; gluconokinase: SB89_14425.
L-Aspartate 4-semialdehyde <=> (2S,4S)-4-Hydroxy-2,3,4,5-tetrahydrodipicolinate. L-Aspartate 4-semialdehyde + Pyruvate <=> (2S,4S)-4-Hydroxy-2,3,4,5-tetrahydrodipicolinate + H2O (R10147, EC 4.3.3.7). Catalysed by 4-hydroxy-tetrahydrodipicolinate synthase: SB89_08980, SB89_12470.
Urea <=> HCO3- + Ammonia. Urea + 2 H2O <=> HCO3- + 2 Ammonia (R13420, EC 3.5.1.5). Catalysed by urease subunit alpha: ureC (SB89_00480); urease subunit beta: ureB (SB89_00475); urease subunit gamma: SB89_00470.
Ammonia <=> L-Glutamine. ATP + L-Glutamate + Ammonia <=> ADP + Orthophosphate + L-Glutamine (R00253, EC 6.3.1.2). Catalysed by glutamine synthetase: SB89_10135, SB89_10200.
3'-Phosphoadenylyl sulfate <=> Adenylyl sulfate. 3'-Phosphoadenylyl sulfate + H2O <=> Adenylyl sulfate + Orthophosphate (R00508, EC 3.1.3.7). Catalysed by 3'(2'), 5'-bisphosphate nucleotidase: SB89_04480; bifunctional oligoribonuclease and PAP phosphatase NrnA: SB89_09040.
O-Succinyl-L-homoserine + Hydrogen sulfide <=> L-Homocysteine + Succinate (R01288, EC 2.5.1.48). Catalysed by cystathionine gamma-synthase: SB89_11355.
3-Oxoadipate <=> 2-Maleylacetate. 3-Oxoadipate + NAD+ <=> 2-Maleylacetate + NADH + H+ (R02988, EC 1.3.1.32). Catalysed by maleylacetate reductase: SB89_14660.
3-Oxoadipate <=> 2-Maleylacetate. 3-Oxoadipate + NADP+ <=> 2-Maleylacetate + NADPH + H+ (R02989, EC 1.3.1.32). Catalysed by maleylacetate reductase: SB89_14660.
Thiosulfate <=> Sulfite. Thiosulfate + Cyanide ion <=> Sulfite + Thiocyanate (R01931, EC 2.8.1.1). Catalysed by thiosulfate/3-mercaptopyruvate sulfurtransferase: SB89_03700, SB89_07350, SB89_13060.
D-Glucose 1-phosphate <=> UDP-glucose. UTP + D-Glucose 1-phosphate <=> Diphosphate + UDP-glucose (R00289, EC 2.7.7.9). Catalysed by UTP--glucose-1-phosphate uridylyltransferase: SB89_02080, SB89_04660.
UDP-glucose <=> UDP-glucuronate. UDP-glucose + H2O + 2 NAD+ <=> UDP-glucuronate + 2 NADH + 2 H+ (R00286, EC 1.1.1.22). Catalysed by UDPglucose 6-dehydrogenase: SB89_13410.
O-Phospho-L-serine <=> L-Serine. O-Phospho-L-serine + H2O <=> L-Serine + Orthophosphate (R00582, EC 3.1.3.3). Catalysed by phosphoserine phosphatase: SB89_11820.
(R)-Lactate <=> Pyruvate. (R)-Lactate + NAD+ <=> Pyruvate + NADH + H+ (R00704, EC 1.1.1.28). Catalysed by D-lactate dehydrogenase (quinone): SB89_04755.
Ethanol <=> Acetaldehyde. Ethanol + NADP+ <=> Acetaldehyde + NADPH + H+ (R00746, EC 1.1.1.2). Catalysed by alcohol dehydrogenase (NADP+): SB89_01840.
Ethanol <=> Acetaldehyde. Ethanol + NAD+ <=> Acetaldehyde + NADH + H+ (R00754, EC 1.1.1.1). Catalysed by alcohol dehydrogenase, propanol-preferring: SB89_13215.
D-Fructose 1-phosphate <=> Glycerone phosphate. D-Fructose 1-phosphate <=> Glycerone phosphate + D-Glyceraldehyde (R02568, EC 4.1.2.13). Catalysed by fructose-bisphosphate aldolase, class II: SB89_13035.
beta-D-Glucose <=> beta-D-Glucose 6-phosphate. ATP + beta-D-Glucose <=> ADP + beta-D-Glucose 6-phosphate (R01600, EC 2.7.1.2). Catalysed by glucokinase: SB89_10000, SB89_12475.
beta-D-Glucose <=> beta-D-Glucose 6-phosphate. Polyphosphate + beta-D-Glucose <=> Polyphosphate + beta-D-Glucose 6-phosphate (R02187, EC 2.7.1.63). Catalysed by polyphosphate glucokinase: SB89_08680.
alpha-D-Glucose <=> alpha-D-Glucose 6-phosphate. ATP + alpha-D-Glucose <=> ADP + alpha-D-Glucose 6-phosphate (R01786, EC 2.7.1.2). Catalysed by glucokinase: SB89_10000, SB89_12475.
alpha-D-Glucose <=> alpha-D-Glucose 6-phosphate. Polyphosphate + alpha-D-Glucose <=> Polyphosphate + alpha-D-Glucose 6-phosphate (R02189, EC 2.7.1.63). Catalysed by polyphosphate glucokinase: SB89_08680.
D-Glucose 1-phosphate <=> alpha-D-Glucose 6-phosphate (R00959, EC 5.4.2.2). Catalysed by phosphoglucomutase: SB89_11920.
myo-Inositol <=> 2,4,6/3,5-Pentahydroxycyclohexanone. myo-Inositol + NAD+ <=> 2,4,6/3,5-Pentahydroxycyclohexanone + NADH + H+ (R01183, EC 1.1.1.18). Catalysed by myo-inositol 2-dehydrogenase / D-chiro-inositol 1-dehydrogenase: SB89_00845, SB89_09655, SB89_14685, SB89_14690.
2,4,6/3,5-Pentahydroxycyclohexanone <=> 3D-3,5/4-Trihydroxycyclohexane-1,2-dione. 2,4,6/3,5-Pentahydroxycyclohexanone <=> 3D-3,5/4-Trihydroxycyclohexane-1,2-dione + H2O (R02782, EC 4.2.1.44). Catalysed by inosose dehydratase: SB89_00840.
3D-3,5/4-Trihydroxycyclohexane-1,2-dione <=> 5-Deoxy-D-glucuronate. 3D-3,5/4-Trihydroxycyclohexane-1,2-dione + H2O <=> 5-Deoxy-D-glucuronate (R08603, EC 3.7.1.22). Catalysed by 3D-(3,5/4)-trihydroxycyclohexane-1,2-dione acylhydrolase (decyclizing): SB89_00835.
5-Deoxy-D-glucuronate <=> 2-Deoxy-5-keto-D-gluconic acid (R08503, EC 5.3.1.30). Catalysed by 5-deoxy-glucuronate isomerase: SB89_00830.
2-Deoxy-5-keto-D-gluconic acid <=> 2-Deoxy-5-keto-D-gluconic acid 6-phosphate. 2-Deoxy-5-keto-D-gluconic acid + ATP <=> 2-Deoxy-5-keto-D-gluconic acid 6-phosphate + ADP (R05661, EC 2.7.1.92). Catalysed by 5-dehydro-2-deoxygluconokinase: SB89_00815.
Benzoyl phosphate <=> Benzoate. Benzoyl phosphate + H2O <=> Benzoate + Orthophosphate (R01421, EC 3.6.1.7). Catalysed by acylphosphatase: SB89_09445.
D-Glucuronate <=> D-Fructuronate (R01482, EC 5.3.1.12). Catalysed by glucuronate isomerase: SB89_11605.
L-Homoserine <=> O-Phospho-L-homoserine. ATP + L-Homoserine <=> ADP + O-Phospho-L-homoserine (R01771, EC 2.7.1.39). Catalysed by homoserine kinase: SB89_06160.
O-Phospho-L-homoserine <=> L-Threonine. O-Phospho-L-homoserine + H2O <=> L-Threonine + Orthophosphate (R01466, EC 4.2.3.1). Catalysed by threonine synthase: SB89_10165.
L-Homoserine <=> O-Succinyl-L-homoserine. Succinyl-CoA + L-Homoserine <=> CoA + O-Succinyl-L-homoserine (R01777, EC 2.3.1.46). Catalysed by homoserine O-acetyltransferase/O-succinyltransferase: SB89_03465, SB89_04445.
Androstenedione <=> Androsta-1,4-diene-3,17-dione. Androstenedione + Acceptor <=> Androsta-1,4-diene-3,17-dione + Reduced acceptor (R09884, EC 1.3.99.4). Catalysed by 3-oxosteroid 1-dehydrogenase: SB89_12310, SB89_12315.
(S)-Lactate <=> Pyruvate. (S)-Lactate + NAD+ <=> Pyruvate + NADH + H+ (R00703, EC 1.1.1.27). Catalysed by L-lactate dehydrogenase: ldh (SB89_13725).
N-Succinyl-LL-2,6-diaminoheptanedioate <=> LL-2,6-Diaminoheptanedioate. N-Succinyl-LL-2,6-diaminoheptanedioate + H2O <=> Succinate + LL-2,6-Diaminoheptanedioate (R02734, EC 3.5.1.18). Catalysed by succinyl-diaminopimelate desuccinylase: SB89_05775.
LL-2,6-Diaminoheptanedioate <=> meso-2,6-Diaminoheptanedioate (R02735, EC 5.1.1.7). Catalysed by diaminopimelate epimerase: SB89_08845.
meso-2,6-Diaminoheptanedioate <=> L-Lysine. meso-2,6-Diaminoheptanedioate <=> L-Lysine + CO2 (R00451, EC 4.1.1.20). Catalysed by diaminopimelate decarboxylase: SB89_06140.
Vanillate <=> 3,4-Dihydroxybenzoate. Vanillate + Oxygen + NADH + H+ <=> 3,4-Dihydroxybenzoate + NAD+ + H2O + Formaldehyde (R05274, EC 1.14.13.82). Catalysed by vanillate monooxygenase: SB89_11065; vanillate monooxygenase ferredoxin subunit: SB89_11070.
D-Fructose <=> D-Fructose 1-phosphate. Protein N(pi)-phospho-L-histidine + D-Fructose <=> Protein histidine + D-Fructose 1-phosphate (R03232, EC 2.7.1.202). Catalysed by fructose PTS system EIIBC or EIIC component: SB89_08810.
2-Carboxy-2,5-dihydro-5-oxofuran-2-acetate <=> 3-Carboxy-cis,cis-muconate (R03307, EC 5.5.1.2). Catalysed by 3-carboxy-cis,cis-muconate cycloisomerase: SB89_09350, SB89_11130.
2-Carboxy-2,5-dihydro-5-oxofuran-2-acetate <=> 2-Oxo-2,3-dihydrofuran-5-acetate. 2-Carboxy-2,5-dihydro-5-oxofuran-2-acetate <=> 2-Oxo-2,3-dihydrofuran-5-acetate + CO2 (R03470, EC 4.1.1.44). Catalysed by 4-carboxymuconolactone decarboxylase: SB89_11125.
D-Allose 6-phosphate <=> D-Allulose 6-phosphate (R09030, EC 5.3.1.6). Catalysed by ribose 5-phosphate isomerase B: SB89_11260.
2-Chloromaleylacetate <=> 2-Maleylacetate. 2-Chloromaleylacetate + NADH <=> 2-Maleylacetate + NAD+ + Cl- (R05355, EC 1.3.1.32). Catalysed by maleylacetate reductase: SB89_14660.
O-Phospho-L-serine <=> 3-Phosphonooxypyruvate. O-Phospho-L-serine + 2-Oxoglutarate <=> 3-Phosphonooxypyruvate + L-Glutamate (R04173, EC 2.6.1.52). Catalysed by phosphoserine aminotransferase: SB89_04390.
2,3,4,5-Tetrahydrodipicolinate <=> (2S,4S)-4-Hydroxy-2,3,4,5-tetrahydrodipicolinate. 2,3,4,5-Tetrahydrodipicolinate + NAD+ + H2O <=> (2S,4S)-4-Hydroxy-2,3,4,5-tetrahydrodipicolinate + NADH + H+ (R04198, EC 1.17.1.8). Catalysed by 4-hydroxy-tetrahydrodipicolinate reductase: SB89_08990.
2,3,4,5-Tetrahydrodipicolinate <=> (2S,4S)-4-Hydroxy-2,3,4,5-tetrahydrodipicolinate. 2,3,4,5-Tetrahydrodipicolinate + NADP+ + H2O <=> (2S,4S)-4-Hydroxy-2,3,4,5-tetrahydrodipicolinate + NADPH + H+ (R04199, EC 1.17.1.8). Catalysed by 4-hydroxy-tetrahydrodipicolinate reductase: SB89_08990.
3-Chloro-cis,cis-muconate <=> Protoanemonin. 3-Chloro-cis,cis-muconate <=> Protoanemonin + Hydrochloric acid + CO2 (R05390, EC 5.5.1.1). Catalysed by muconate cycloisomerase: SB89_11155.
2-Bromomaleylacetate <=> 2-Maleylacetate. 2-Bromomaleylacetate + NADH + H+ <=> 2-Maleylacetate + NAD+ + Bromide (R07781, EC 1.3.1.32). Catalysed by maleylacetate reductase: SB89_14660.
2,3,4,5-Tetrahydrodipicolinate <=> N-Succinyl-2-L-amino-6-oxoheptanedioate. Succinyl-CoA + 2,3,4,5-Tetrahydrodipicolinate + H2O <=> CoA + N-Succinyl-2-L-amino-6-oxoheptanedioate (R04365, EC 2.3.1.117). Catalysed by 2,3,4,5-tetrahydropyridine-2,6-dicarboxylate N-succinyltransferase: SB89_05760, SB89_05770.
N-Succinyl-LL-2,6-diaminoheptanedioate <=> N-Succinyl-2-L-amino-6-oxoheptanedioate. N-Succinyl-LL-2,6-diaminoheptanedioate + 2-Oxoglutarate <=> N-Succinyl-2-L-amino-6-oxoheptanedioate + L-Glutamate (R04475, EC 2.6.1.17). Catalysed by acetylornithine/N-succinyldiaminopimelate aminotransferase: argD (SB89_07210); N-succinyldiaminopimelate aminotransferase: SB89_04320.
3-Sulfocatechol <=> 2-Hydroxymuconate. 3-Sulfocatechol + Oxygen + H2O <=> 2-Hydroxymuconate + Sulfite (R07795, EC 1.13.11.2). Catalysed by catechol 2,3-dioxygenase: SB89_09545.
Chloroacetaldehyde <=> Chloroacetic acid. Chloroacetaldehyde + NAD+ + H2O <=> Chloroacetic acid + NADH + H+ (R05286, EC 1.2.1.3). Catalysed by aldehyde dehydrogenase (NAD+): SB89_02965, SB89_12560.
4-Methylmuconolactone <=> 3-Methyl-cis,cis-hexadienedioate (R05300, EC 5.5.1.1). Catalysed by muconate cycloisomerase: SB89_11155.
trans-3-Chloro-2-propene-1-ol <=> trans-3-Chloroallyl aldehyde. trans-3-Chloro-2-propene-1-ol + NAD+ <=> trans-3-Chloroallyl aldehyde + NADH + H+ (R05233, EC 1.1.1.1). Catalysed by alcohol dehydrogenase, propanol-preferring: SB89_13215.
trans-3-Chloroallyl aldehyde <=> trans-3-Chloroacrylic acid. trans-3-Chloroallyl aldehyde + H2O <=> trans-3-Chloroacrylic acid + 2 H+ (R05237, EC 1.2.1.3). Catalysed by aldehyde dehydrogenase (NAD+): SB89_02965, SB89_12560.
cis-3-Chloro-2-propene-1-ol <=> cis-3-Chloroallyl aldehyde. cis-3-Chloro-2-propene-1-ol + NAD+ <=> cis-3-Chloroallyl aldehyde + NADH + H+ (R05234, EC 1.1.1.1). Catalysed by alcohol dehydrogenase, propanol-preferring: SB89_13215.
cis-3-Chloroallyl aldehyde <=> cis-3-Chloroacrylic acid. cis-3-Chloroallyl aldehyde + H2O <=> cis-3-Chloroacrylic acid + 2 H+ (R05238, EC 1.2.1.3). Catalysed by aldehyde dehydrogenase (NAD+): SB89_02965, SB89_12560.
3-Vinylcatechol <=> 2-Hydroxy-6-oxoocta-2,4,7-trienoate. 3-Vinylcatechol + Oxygen <=> 2-Hydroxy-6-oxoocta-2,4,7-trienoate (R05404, EC 1.13.11.2). Catalysed by catechol 2,3-dioxygenase: SB89_09545.
Phenylpropanoate <=> cis-3-(Carboxy-ethyl)-3,5-cyclo-hexadiene-1,2-diol. Phenylpropanoate + Oxygen + NADH + H+ <=> cis-3-(Carboxy-ethyl)-3,5-cyclo-hexadiene-1,2-diol + NAD+ (R06782, EC 1.14.12.19). Catalysed by 3-phenylpropionate/trans-cinnamate dioxygenase ferredoxin reductase component: SB89_02975, SB89_12765.
4-Chlorocatechol <=> 3-Chloro-cis,cis-muconate. 4-Chlorocatechol + Oxygen <=> 3-Chloro-cis,cis-muconate (R04258, EC 1.13.11.1). Catalysed by catechol 1,2-dioxygenase: SB89_11160.
4-Chlorocatechol <=> 5-Chloro-2-hydroxymuconic semialdehyde. 4-Chlorocatechol + Oxygen <=> 5-Chloro-2-hydroxymuconic semialdehyde (R05406, EC 1.13.11.2). Catalysed by catechol 2,3-dioxygenase: SB89_09545.
Trimethylamine N-oxide <=> Trimethylamine. Trimethylamine + NADPH + H+ + Oxygen <=> Trimethylamine N-oxide + NADP+ + H2O (R05623, EC 1.14.13.148). Catalysed by trimethylamine monooxygenase: SB89_05950.
2,5-Dichloro-4-oxohex-2-enedioate <=> 2-Chloro-3-oxoadipate. 2,5-Dichloro-4-oxohex-2-enedioate + 2 NADH + 2 H+ <=> 2-Chloro-3-oxoadipate + Hydrochloric acid + 2 NAD+ (R06848, EC 1.3.1.32). Catalysed by maleylacetate reductase: SB89_14660.
1-Hydroxymethylnaphthalene <=> 1-Naphthaldehyde. 1-Hydroxymethylnaphthalene + NAD+ <=> 1-Naphthaldehyde + NADH + H+ (R06917, EC 1.1.1.1). Catalysed by alcohol dehydrogenase, propanol-preferring: SB89_13215.
(2-Naphthyl)methanol <=> 2-Naphthaldehyde. (2-Naphthyl)methanol + NAD+ <=> 2-Naphthaldehyde + NADH + H+ (R06927, EC 1.1.1.1). Catalysed by alcohol dehydrogenase, propanol-preferring: SB89_13215.
2-Fluorobenzoate <=> 2-Fluorocyclohexadiene-cis,cis-1,2-diol-1-carboxylate. 2-Fluorobenzoate + NADH + H+ + Oxygen <=> 2-Fluorocyclohexadiene-cis,cis-1,2-diol-1-carboxylate + NAD+ (R08100, EC 1.14.12.10). Catalysed by benzoate/toluate 1,2-dioxygenase subunit alpha: SB89_11165; benzoate/toluate 1,2-dioxygenase subunit beta: SB89_11170; benzoate/toluate 1,2-dioxygenase reductase component: SB89_11175.
2-Fluorobenzoate <=> 6-Fluorocyclohexadiene-cis,cis-1,2-diol-1-carboxylate. 2-Fluorobenzoate + NADH + H+ + Oxygen <=> 6-Fluorocyclohexadiene-cis,cis-1,2-diol-1-carboxylate + NAD+ (R08101, EC 1.14.12.10). Catalysed by benzoate/toluate 1,2-dioxygenase subunit alpha: SB89_11165; benzoate/toluate 1,2-dioxygenase subunit beta: SB89_11170; benzoate/toluate 1,2-dioxygenase reductase component: SB89_11175.
3-Fluorocatechol <=> 2-Fluoro-cis,cis-muconate. 3-Fluorocatechol + Oxygen <=> 2-Fluoro-cis,cis-muconate (R08114, EC 1.13.11.1). Catalysed by catechol 1,2-dioxygenase: SB89_11160.
4-Fluorocatechol <=> 3-Fluoro-cis,cis-muconate. 4-Fluorocatechol + Oxygen <=> 3-Fluoro-cis,cis-muconate (R08115, EC 1.13.11.1). Catalysed by catechol 1,2-dioxygenase: SB89_11160.
3-Fluoro-cis,cis-muconate <=> 4-Fluoromuconolactone (R08116, EC 5.5.1.1). Catalysed by muconate cycloisomerase: SB89_11155.
3-Fluorobenzoate <=> 3-Fluorocyclohexadiene-cis,cis-1,2-diol-1-carboxylate. 3-Fluorobenzoate + NADH + Oxygen + H+ <=> 3-Fluorocyclohexadiene-cis,cis-1,2-diol-1-carboxylate + NAD+ (R08108, EC 1.14.12.10). Catalysed by benzoate/toluate 1,2-dioxygenase subunit alpha: SB89_11165; benzoate/toluate 1,2-dioxygenase subunit beta: SB89_11170; benzoate/toluate 1,2-dioxygenase reductase component: SB89_11175.
3-Fluorocyclohexadiene-cis,cis-1,2-diol-1-carboxylate <=> 3-Fluorocatechol. 3-Fluorocyclohexadiene-cis,cis-1,2-diol-1-carboxylate + NAD+ <=> 3-Fluorocatechol + NADH + CO2 + H+ (R08111, EC 1.3.1.25). Catalysed by dihydroxycyclohexadiene carboxylate dehydrogenase: benD.
3-Fluorobenzoate <=> 5-Fluorocyclohexadiene-cis,cis-1,2-diol-1-carboxylate. 3-Fluorobenzoate + NADH + H+ + Oxygen <=> 5-Fluorocyclohexadiene-cis,cis-1,2-diol-1-carboxylate + NAD+ (R08109, EC 1.14.12.10). Catalysed by benzoate/toluate 1,2-dioxygenase subunit alpha: SB89_11165; benzoate/toluate 1,2-dioxygenase subunit beta: SB89_11170; benzoate/toluate 1,2-dioxygenase reductase component: SB89_11175.
5-Fluorocyclohexadiene-cis,cis-1,2-diol-1-carboxylate <=> 4-Fluorocatechol. 5-Fluorocyclohexadiene-cis,cis-1,2-diol-1-carboxylate + NAD+ <=> 4-Fluorocatechol + NADH + CO2 + H+ (R08112, EC 1.3.1.25). Catalysed by dihydroxycyclohexadiene carboxylate dehydrogenase: benD.
4-Fluorobenzoate <=> 4-Fluorocyclohexadiene-cis,cis-1,2-diol-1-carboxylate. 4-Fluorobenzoate + NADH + H+ + Oxygen <=> 4-Fluorocyclohexadiene-cis,cis-1,2-diol-1-carboxylate + NAD+ (R08110, EC 1.14.12.10). Catalysed by benzoate/toluate 1,2-dioxygenase subunit alpha: SB89_11165; benzoate/toluate 1,2-dioxygenase subunit beta: SB89_11170; benzoate/toluate 1,2-dioxygenase reductase component: SB89_11175.
4-Fluorocyclohexadiene-cis,cis-1,2-diol-1-carboxylate <=> 4-Fluorocatechol. 4-Fluorocyclohexadiene-cis,cis-1,2-diol-1-carboxylate + NAD+ <=> 4-Fluorocatechol + NADH + CO2 + H+ (R08113, EC 1.3.1.25). Catalysed by dihydroxycyclohexadiene carboxylate dehydrogenase: benD.
Tetrachlorocatechol <=> Tetrachloro-cis,cis-muconate. Tetrachlorocatechol + Oxygen <=> Tetrachloro-cis,cis-muconate (R09134, EC 1.13.11.1). Catalysed by catechol 1,2-dioxygenase: SB89_11160.
2,3,5-Trichloromaleylacetate <=> 2,4-Dichloro-3-oxoadipate. 2,3,5-Trichloromaleylacetate + 2 NADH + 2 H+ <=> 2,4-Dichloro-3-oxoadipate + 2 NAD+ + Hydrochloric acid (R09137, EC 1.3.1.32). Catalysed by maleylacetate reductase: SB89_14660.
2,3,5-Trichloromaleylacetate <=> 2,4-Dichloro-3-oxoadipate. 2,3,5-Trichloromaleylacetate + 2 NADPH + 2 H+ <=> 2,4-Dichloro-3-oxoadipate + 2 NADP+ + Hydrochloric acid (R09138, EC 1.3.1.32). Catalysed by maleylacetate reductase: SB89_14660.
2-Chloro-5-methylmaleylacetate <=> 5-Methylmaleylacetate. 2-Chloro-5-methylmaleylacetate + NADH + H+ <=> 5-Methylmaleylacetate + NAD+ + Hydrochloric acid (R09223, EC 1.3.1.32). Catalysed by maleylacetate reductase: SB89_14660.
5-Methylmaleylacetate <=> 2-Methyl-3-oxoadipate. 5-Methylmaleylacetate + NADH + H+ <=> 2-Methyl-3-oxoadipate + NAD+ (R09224, EC 1.3.1.32). Catalysed by maleylacetate reductase: SB89_14660.
1D-chiro-Inositol <=> 1-Keto-D-chiro-inositol. 1D-chiro-Inositol + NAD+ <=> 1-Keto-D-chiro-inositol + NADH + H+ (R09951, EC 1.1.1.369). Catalysed by myo-inositol 2-dehydrogenase / D-chiro-inositol 1-dehydrogenase: SB89_00845, SB89_09655, SB89_14685, SB89_14690.
Methanesulfonic acid <=> Sulfite. Methanesulfonic acid + Reduced FMN + Oxygen <=> FMN + Sulfite + H2O + Formaldehyde (R10206, EC 1.14.14.34, 1.14.14.5). Catalysed by FMN reductase: SB89_08420; alkanesulfonate monooxygenase: SB89_05305, SB89_06345.

Other genes on the map:
SB89_02980: ferredoxin [K04755]

Modules complete in this genome:
Pentose phosphate pathway (Pentose phosphate cycle) (M00004)
Pentose phosphate pathway, oxidative phase, glucose-6P => ribulose-5P (M00006)
Pentose phosphate pathway, non-oxidative phase, fructose-6P => ribose-5P (M00007)
Benzoate degradation, benzoate => catechol / methylbenzoate => methylcatechol (M00551)
Catechol ortho-cleavage, catechol => 3-oxoadipate (M00568)
Phosphate acetyltransferase-acetate kinase pathway, acetyl-CoA => acetate (M00579)
CAM (Crassulacean acid metabolism), dark (M00168)
Methylcitrate cycle (M00982)
